Nucleotide Metabolism in an organism or community that the file does not name
Subsystem of M. barkeri iAF692 (zakandrewking/Theseus), a genome-scale metabolic model of an organism or community that the file does not name. It holds 75 reactions and 52 genes.

- AMP + ATP <=> 2 ADP in the cytosol. adenylate kinase (EC 2.7.4.3), encoded by Mbar_A0086.
- AMP + Inorganic triphosphate <=> ADP + Diphosphate in the cytosol. adenylate kinase (Inorganic triphosphate) (EC 2.7.4.3), encoded by Mbar_A0086.
- AMP + GTP <=> ADP + GDP in the cytosol. adentylate kinase (GTP) (EC 2.7.4.10, 2.7.4.4), encoded by Mbar_A0086.
- ATP => cAMP + Diphosphate in the cytosol. adenylate cyclase (EC 4.6.1.1), encoded by Mbar_A0548.
- Adenosine + ATP => ADP + AMP + H+ in the cytosol. adenosine kinase (EC 2.7.1.20), encoded by Mbar_A0086.
- 5-amino-1-(5-phospho-D-ribosyl)imidazole-4-carboxylate <=> 5-phosphoribosyl-5-carboxyaminoimidazole in the cytosol. phosphoribosylaminoimidazole carboxylase (mutase rxn) (EC 5.4.99.18), encoded by Mbar_A3125 or Mbar_A0762 or Mbar_A3291.
- Cytosine + H+ + H2O => Ammonium + Uracil in the cytosol. Cytosine deaminase (EC 3.5.4.1), encoded by Mbar_A1948 or Mbar_A3003.
- Deoxyuridine + Phosphate <=> 2-Deoxy-D-ribose 1-phosphate + Uracil in the cytosol. deoxyuridine phosphorylase (EC 2.4.2.1, 2.4.2.2, 2.4.2.3), encoded by Mbar_A3188.
- Phosphate + Thymidine <=> 2-Deoxy-D-ribose 1-phosphate + Thymine in the cytosol. thymidine phosphorylase (EC 2.4.2.4), encoded by Mbar_A3188.
- alpha-D-Ribose 5-phosphate + Uracil <=> H2O + Pseudouridine 5'-phosphate in the cytosol. yUMP synthetase (EC 4.2.1.70), encoded by (Mbar_A0082) or (Mbar_A1332).
- ATP + CMP <=> ADP + CDP in the cytosol. cytidylate kinase (CMP) (EC 2.7.4.14), encoded by Mbar_A0083.
- ATP + CDP <=> ADP + CTP in the cytosol. nucleoside-diphosphate kinase (ATP:CDP) (EC 2.7.4.6), encoded by Mbar_A3385.
- CTP + H2O => CDP + H+ + Phosphate in the cytosol. nucleoside-triphosphatase (CTP) (EC 3.6.1.15), encoded by Mbar_A0278.
- CDP + Reduced thioredoxin => dCDP + H2O + Oxidized thioredoxin in the cytosol. ribonucleoside-diphosphate reductase (CDP) (EC 1.17.4.1), encoded by Mbar_A3615.
- ATP + dCMP <=> ADP + dCDP in the cytosol. cytidylate kinase (dCMP) (EC 2.7.4.14), encoded by Mbar_A0083.
- ATP + dCDP <=> ADP + dCTP in the cytosol. nucleoside-diphosphate kinase (ATP:dCDP) (EC 2.7.4.6), encoded by Mbar_A3385.
- dCTP + H+ + H2O => dUTP + Ammonium in the cytosol. dCTP deaminase (EC 3.5.4.13), encoded by (Mbar_A0752) and (Mbar_A0489).
- ATP + dUDP <=> ADP + dUTP in the cytosol. nucleoside-diphosphate kinase (ATP:dUDP) (EC 2.7.4.6), encoded by Mbar_A3385.
- dUTP + H2O => dUDP + H+ + Phosphate in the cytosol. nucleoside-triphosphatase (dUTP) (EC 3.6.1.15), encoded by Mbar_A0278.
- ATP + dUMP <=> ADP + dUDP in the cytosol. uridylate kinase (dUMP) (EC 2.7.4.13, 2.7.4.4, 2.7.4.9), encoded by Mbar_A0788.
- dCTP + H2O => dCDP + H+ + Phosphate in the cytosol. nucleoside-triphosphatase (dCTP) (EC 3.6.1.15), encoded by Mbar_A0278.
- H+ + NADPH + Oxidized thioredoxin => NADP+ + Reduced thioredoxin in the cytosol. thioredoxin reductase (NADPH) (EC 1.8.1.9), encoded by Mbar_A2310 or Mbar_A2898 or Mbar_A0633.
- ADP + Reduced thioredoxin => dADP + H2O + Oxidized thioredoxin in the cytosol. ribonucleoside-diphosphate reductase (ADP) (EC 1.17.4.1), encoded by Mbar_A3615.
- dAMP + dATP <=> 2 dADP in the cytosol. adenylate kinase (d form) (EC 2.7.4.3), encoded by Mbar_A0086.
- ATP + dAMP <=> ADP + dADP in the cytosol. deoxyadenylate kinase (EC 2.7.4.11), encoded by Mbar_A0086.
- ATP + dADP <=> ADP + dATP in the cytosol. nucleoside-diphosphate kinase (ATP:dADP) (EC 2.7.4.6), encoded by Mbar_A3385.
- dATP + H2O => dADP + H+ + Phosphate in the cytosol. nucleoside-triphosphatase (dATP) (EC 3.6.1.15), encoded by Mbar_A0278.
- GDP + Reduced thioredoxin => dGDP + H2O + Oxidized thioredoxin in the cytosol. ribonucleoside-diphosphate reductase (GDP) (EC 1.17.4.1), encoded by Mbar_A3615.
- ATP + dGDP <=> ADP + dGTP in the cytosol. nucleoside-diphosphate kinase (ATP:dGDP) (EC 2.7.4.6), encoded by Mbar_A3385.
- dGTP + H2O => dGDP + H+ + Phosphate in the cytosol. nucleoside-triphosphatase (dGTP) (EC 3.6.1.15), encoded by Mbar_A0278.
- Reduced thioredoxin + UDP => dUDP + H2O + Oxidized thioredoxin in the cytosol. ribonucleoside-diphosphate reductase (UDP) (EC 1.17.4.1), encoded by Mbar_A3615.
- ATP + Reduced thioredoxin => dATP + H2O + Oxidized thioredoxin in the cytosol. ribonucleoside-triphosphate reductase (ATP) (EC 1.17.4.2), encoded by Mbar_A1037.
- GTP + Reduced thioredoxin => dGTP + H2O + Oxidized thioredoxin in the cytosol. ribonucleoside-triphosphate reductase (GTP) (EC 1.17.4.2), encoded by Mbar_A1037.
- CTP + Reduced thioredoxin => dCTP + H2O + Oxidized thioredoxin in the cytosol. ribonucleoside-triphosphate reductase (CTP) (EC 1.17.4.2), encoded by Mbar_A1037.
- Reduced thioredoxin + UTP => dUTP + H2O + Oxidized thioredoxin in the cytosol. ribonucleoside-triphosphate reductase (UTP) (EC 1.17.4.2), encoded by Mbar_A1037.
- dCMP + H+ + H2O <=> dUMP + Ammonium in the cytosol. dCMP deaminase (EC 3.5.4.12), encoded by Mbar_A0853.
- dUMP + 5,10-Methylenetetrahydrofolate => 7,8-Dihydrofolate + dTMP in the cytosol. thymidylate synthase (EC 2.1.1.45), encoded by Mbar_A0890 or Mbar_A2087. PMID 10426953.
- ATP + dTMP <=> ADP + dTDP in the cytosol. dTMP kinase (EC 2.7.4.9), encoded by Mbar_A1098.
- ATP + dTDP <=> ADP + dTTP in the cytosol. nucleoside-diphosphate kinase (ATP:dTDP) (EC 2.7.4.6), encoded by Mbar_A3385.
- dTTP + H2O => dTDP + H+ + Phosphate in the cytosol. nucleoside-triphosphatase (dTTP) (EC 3.6.1.15), encoded by Mbar_A0278.
- (S)-Dihydroorotate + coenzyme ferredoxin 420-2 (oxidized) <=> coenzyme ferredoxin 420-2 (reduced) + Orotate in the cytosol. dihydroorotic acid dehydrogenase (f420) (EC 1.3.3.1), encoded by Mbar_A1466.
- Orotidine 5'-phosphate + Diphosphate <=> Orotate + 5-Phospho-alpha-D-ribose 1-diphosphate in the cytosol. orotate phosphoribosyltransferase (EC 2.4.2.10), encoded by Mbar_A3515 or Mbar_A0547.
- Adenine + 5-Phospho-alpha-D-ribose 1-diphosphate => AMP + Diphosphate in the cytosol. adenine phosphoribosyltransferase (EC 2.4.2.7), encoded by Mbar_A1633.
- Guanine + 5-Phospho-alpha-D-ribose 1-diphosphate => GMP + Diphosphate in the cytosol. guanine phosphoribosyltransferase (EC 2.4.2.8), encoded by (Mbar_A3178 or Mbar_A0913) or (Mbar_A1633).
- ATP + GMP <=> ADP + GDP in the cytosol. guanylate kinase (GMP:ATP) (EC 2.7.4.8), no gene assigned.
- Hypoxanthine + 5-Phospho-alpha-D-ribose 1-diphosphate => IMP + Diphosphate in the cytosol. hypoxanthine phosphoribosyltransferase (Hypoxanthine) (EC 2.4.2.8), encoded by Mbar_A3178 or Mbar_A0913.
- H2O + IMP <=> 5-Formamido-1-(5-phospho-D-ribosyl)imidazole-4-carboxamide in the cytosol. IMP cyclohydrolase (EC 3.5.4.10), encoded by Mbar_A0571. PMID 15349715.
- 10-Formyltetrahydrofolate + 5-Amino-1-(5-Phospho-D-ribosyl)imidazole-4-carboxamide <=> 5-Formamido-1-(5-phospho-D-ribosyl)imidazole-4-carboxamide + 5,6,7,8-Tetrahydrofolate in the cytosol. phosphoribosylaminoimidazolecarboxamide formyltransferase (EC 2.1.2.3), encoded by Mbar_A0571. PMID 15349715.
- 10-Formyltetrahydrofolate + N1-(5-Phospho-D-ribosyl)glycinamide <=> N2-Formyl-N1-(5-phospho-D-ribosyl)glycinamide + H+ + 5,6,7,8-Tetrahydrofolate in the cytosol. phosphoribosylglycinamide formyltransferase (EC 2.1.2.2), encoded by Mbar_A2317 or Mbar_A1295. PMID 15349715.
- ATP + N2-Formyl-N1-(5-phospho-D-ribosyl)glycinamide + L-Glutamine + H2O => ADP + 2-(Formamido)-N1-(5-phospho-D-ribosyl)acetamidine + L-Glutamate + H+ + Phosphate in the cytosol. phosphoribosylformylglycinamidine synthase (EC 6.3.5.3), encoded by Mbar_A2755 or Mbar_A0536.
- ATP + 2-(Formamido)-N1-(5-phospho-D-ribosyl)acetamidine => ADP + 5-amino-1-(5-phospho-D-ribosyl)imidazole + 2 H+ + Phosphate in the cytosol. phosphoribosylaminoimidazole synthase (EC 6.3.3.1), encoded by Mbar_A0862.
- 5-amino-1-(5-phospho-D-ribosyl)imidazole + ATP + Bicarbonate => 5-phosphoribosyl-5-carboxyaminoimidazole + ADP + H+ + Phosphate in the cytosol. phosphoribosylaminoimidazole carboxylase (EC 6.3.4.18), encoded by Mbar_A3125 or Mbar_A0762 or Mbar_A3291.
- H2O + IMP + NAD+ => H+ + NADH + Xanthosine 5'-phosphate in the cytosol. IMP dehydrogenase (EC 1.1.1.205), encoded by Mbar_A0964 or Mbar_A2079.
- ATP + Ammonium + Xanthosine 5'-phosphate => AMP + GMP + 2 H+ + Diphosphate in the cytosol. GMP synthase (EC 6.3.4.1), encoded by Mbar_A2989 or Mbar_A1178 or Mbar_A1837 or Mbar_A0919.
- 5-Phospho-alpha-D-ribose 1-diphosphate + Xanthine => Diphosphate + Xanthosine 5'-phosphate in the cytosol. xanthine phosphoribosyltransferase (EC 2.4.2.22), encoded by Mbar_A3178 or Mbar_A0913.
- (S)-Dihydroorotate + H2O <=> N-Carbamoyl-L-aspartate + H+ in the cytosol. dihydroorotase (EC 3.5.2.3), encoded by Mbar_A1783.
- Guanine + H+ + H2O => Ammonium + Xanthine in the cytosol. guanine deaminase (EC 3.5.4.3), encoded by Mbar_A3057.
- 5-Methylthioadenosine + Phosphate => 5-Methylthio-5-deoxy-D-ribose 1-phosphate + Adenine in the cytosol. _5'-methylthioadenosine phosphorylase (EC 2.4.2.28), encoded by Mbar_A3594.
- Adenine + H+ + H2O => Hypoxanthine + Ammonium in the cytosol. adenine deaminase (EC 3.5.4.2), encoded by Mbar_A3342. reaction also occures spontaneously - oxidative deaminination (MKA)
- ATP + GDP <=> ADP + GTP in the cytosol. nucleoside-diphosphate kinase (ATP:GDP) (EC 2.7.4.6), encoded by Mbar_A3385.
- ATP + UDP <=> ADP + UTP in the cytosol. nucleoside-diphosphate kinase (ATP:UDP) (EC 2.7.4.6), encoded by Mbar_A3385.
- ATP + Ammonium + UTP => ADP + CTP + 2 H+ + Phosphate in the cytosol. CTP synthase (NH3) (EC 6.3.4.2), encoded by Mbar_A3518.
- ATP + L-Glutamine + H2O + UTP => ADP + CTP + L-Glutamate + 2 H+ + Phosphate in the cytosol. CTP synthase (glutamine) (EC 6.3.4.2), encoded by Mbar_A3518.
- H2O + UTP => H+ + Phosphate + UDP in the cytosol. nucleoside-triphosphatase (UTP) (EC 3.6.1.15), encoded by Mbar_A0278.
- ATP + H2O => ADP + H+ + Phosphate in the cytosol. nucleoside-triphosphatase (ATP) (EC 3.6.1.15), encoded by Mbar_A0278.
- GTP + H2O => GDP + H+ + Phosphate in the cytosol. nucleoside-triphosphatase (GTP) (EC 3.6.1.15), encoded by Mbar_A0278.
- H+ + Orotidine 5'-phosphate => CO2 + UMP in the cytosol. orotidine-5'-phosphate decarboxylase (EC 4.1.1.23), encoded by Mbar_A0060.
- ATP + UMP <=> ADP + UDP in the cytosol. UMP kinase (EC 2.7.4.14), encoded by Mbar_A0083.
- ATP + UMP => ADP + UDP in the cytosol. uridylate kinase (UMP), encoded by Mbar_A0788.
- ATP + Glycine + 5-Phospho-beta-D-ribosylamine <=> ADP + N1-(5-Phospho-D-ribosyl)glycinamide + H+ + Phosphate in the cytosol. phosphoribosylglycinamide synthase (EC 6.3.4.13), encoded by Mbar_A3513.
- 5-amino-1-(5-phospho-D-ribosyl)imidazole-4-carboxylate + L-Aspartate + ATP <=> (S)-2-[5-Amino-1-(5-phospho-D-ribosyl)imidazole-4-carboxamido]succinate + ADP + H+ + Phosphate in the cytosol. phosphoribosylaminoimidazolesuccinocarboxamide synthase (EC 6.3.2.6), encoded by Mbar_A0531.
- (S)-2-[5-Amino-1-(5-phospho-D-ribosyl)imidazole-4-carboxamido]succinate => 5-Amino-1-(5-Phospho-D-ribosyl)imidazole-4-carboxamide + Fumarate in the cytosol. adenylosuccinate lyase (EC 4.3.2.2), encoded by Mbar_A0673.
- ATP + Thymidine => ADP + dTMP + H+ in the cytosol. thymidine kinase (ATP:thymidine) (EC 2.7.1.21), encoded by Mbar_A1098.
- AMP + ITP <=> ADP + IDP in the cytosol. adentylate kinase (ITP), encoded by Mbar_A0086.
- ATP + IDP <=> ADP + ITP in the cytosol. nucleoside-diphosphate kinase (ATP:IDP) (EC 2.7.4.6), encoded by Mbar_A3385.

Genes: Mbar_A3342, Mbar_A0086, Mbar_A0548, Mbar_A1633, Mbar_A0673, Mbar_A0571, Mbar_A3125, Mbar_A0762, Mbar_A3291, Mbar_A1948, Mbar_A3003, Mbar_A3518, Mbar_A0083, Mbar_A0853, Mbar_A0752, Mbar_A0489, Mbar_A1466, Mbar_A1783, Mbar_A1098, Mbar_A3188, Mbar_A2317, Mbar_A1295, Mbar_A2989, Mbar_A1178, Mbar_A1837, Mbar_A0919, Mbar_A3057, Mbar_A3178, Mbar_A0913, Mbar_A0964, Mbar_A2079, Mbar_A3594, Mbar_A3385, Mbar_A0278, Mbar_A0060, Mbar_A3515, Mbar_A0547, Mbar_A3513, Mbar_A0862, Mbar_A0531, Mbar_A2755, Mbar_A0536, Mbar_A3615, Mbar_A1037, Mbar_A0890, Mbar_A2087, Mbar_A2310, Mbar_A2898, Mbar_A0633, Mbar_A0788, Mbar_A0082, Mbar_A1332